A KEGG organism pathway
Organism: Paraflavitalea soli (Prokaryotes > Bacteria > Bacteroidota > Paraflavitalea)
Projected from a reference pathway through KEGG orthologs, so not all of it need apply to this organism.

Reaction sequence 1:
(1) ADP => dADP. dADP + Thioredoxin disulfide + H2O <=> Thioredoxin + ADP (R02017, EC 1.17.4.1). Catalysed by ribonucleoside-diphosphate reductase alpha chain: D3H65_14955, D3H65_20655; ribonucleoside-diphosphate reductase beta chain: D3H65_14960.
(2) dADP <=> dATP. ATP + dADP <=> ADP + dATP (R01137, EC 2.7.4.6). Catalysed by nucleoside-diphosphate kinase: D3H65_04525.
(3) New starting compound: GDP => dGDP. dGDP + Thioredoxin disulfide + H2O <=> GDP + Thioredoxin (R02019, EC 1.17.4.1). Catalysed by ribonucleoside-diphosphate reductase alpha chain: D3H65_14955, D3H65_20655; ribonucleoside-diphosphate reductase beta chain: D3H65_14960.
(4) dGDP <=> dGTP. ATP + dGDP <=> ADP + dGTP (R01857, EC 2.7.4.6). Catalysed by nucleoside-diphosphate kinase: D3H65_04525.
(5) New starting compound: CDP => dCDP. dCDP + Thioredoxin disulfide + H2O <=> Thioredoxin + CDP (R02024, EC 1.17.4.1). Catalysed by ribonucleoside-diphosphate reductase alpha chain: D3H65_14955, D3H65_20655; ribonucleoside-diphosphate reductase beta chain: D3H65_14960.
(6) dCDP <=> dCTP. ATP + dCDP <=> ADP + dCTP (R02326, EC 2.7.4.6). Catalysed by nucleoside-diphosphate kinase: D3H65_04525.
(7) New starting compound: UDP <=> dUDP. dUDP + Thioredoxin disulfide + H2O <=> Thioredoxin + UDP (R02018, EC 1.17.4.1). Catalysed by ribonucleoside-diphosphate reductase alpha chain: D3H65_14955, D3H65_20655; ribonucleoside-diphosphate reductase beta chain: D3H65_14960.
(8) dUDP <=> dUTP. ATP + dUDP <=> ADP + dUTP (R02331, EC 2.7.4.6). Catalysed by nucleoside-diphosphate kinase: D3H65_04525.

Reaction sequence 2:
(1) IMP => Xanthosine 5'-phosphate. IMP + NAD+ + H2O <=> Xanthosine 5'-phosphate + NADH + H+ (R01130, EC 1.1.1.205). Catalysed by IMP dehydrogenase: D3H65_29295.
(2) Xanthosine 5'-phosphate => GMP. ATP + Xanthosine 5'-phosphate + Ammonia <=> AMP + Diphosphate + GMP (R01230, EC 6.3.5.2). Catalysed by GMP synthase (glutamine-hydrolysing): D3H65_18080. Alternatively: ATP + Xanthosine 5'-phosphate + L-Glutamine + H2O <=> AMP + Diphosphate + GMP + L-Glutamate (R01231, EC 6.3.5.2). Catalysed by GMP synthase (glutamine-hydrolysing): D3H65_18080.
(3) GMP <=> GDP. ATP + GMP <=> ADP + GDP (R00332, EC 2.7.4.8). Catalysed by guanylate kinase: D3H65_21790.
(4) GDP <=> GTP. ATP + GDP <=> ADP + GTP (R00330, EC 2.7.4.6). Catalysed by nucleoside-diphosphate kinase: D3H65_04525.

Reaction sequence 3:
(1) UMP <=> UDP. ATP + UMP <=> ADP + UDP (R00158, EC 2.7.4.22). Catalysed by uridylate kinase: D3H65_21415.
(2) UDP <=> UTP. ATP + UDP <=> ADP + UTP (R00156, EC 2.7.4.6). Catalysed by nucleoside-diphosphate kinase: D3H65_04525.
(3) UTP => CTP. ATP + UTP + Ammonia <=> ADP + Orthophosphate + CTP (R00571, EC 6.3.4.2). Catalysed by CTP synthase: D3H65_14770. Alternatively: ATP + UTP + L-Glutamine + H2O <=> ADP + Orthophosphate + CTP + L-Glutamate (R00573, EC 6.3.4.2). Catalysed by CTP synthase: D3H65_14770.
(4) CTP <=> CDP. ATP + CDP <=> ADP + CTP (R00570, EC 2.7.4.6). Catalysed by nucleoside-diphosphate kinase: D3H65_04525.

Reaction sequence 4:
(1) IMP => N6-(1,2-Dicarboxyethyl)-AMP. GTP + IMP + L-Aspartate <=> GDP + Orthophosphate + N6-(1,2-Dicarboxyethyl)-AMP (R01135, EC 6.3.4.4). Catalysed by adenylosuccinate synthase: D3H65_27195.
(2) N6-(1,2-Dicarboxyethyl)-AMP => AMP. N6-(1,2-Dicarboxyethyl)-AMP <=> Fumarate + AMP (R01083, EC 4.3.2.2). Catalysed by adenylosuccinate lyase: D3H65_08440.
(3) AMP <=> ADP. ATP + AMP <=> 2 ADP (R00127, EC 2.7.4.3). Catalysed by adenylate kinase: D3H65_24575.
(4) ADP <=> ATP. ATP + NDP <=> ADP + Nucleoside triphosphate (R00331, EC 2.7.4.6). Catalysed by nucleoside-diphosphate kinase: D3H65_04525.

Reaction sequence 5 (genes listed for only part of it):
(1) UDP <=> dUDP. Reaction R02018 (D3H65_14955, D3H65_20655, D3H65_14960), as in step 7 of reaction sequence 1.
(2) dUDP <=> dUTP. Reaction R02331 (D3H65_04525), as in step 8 of reaction sequence 1.
(3) dUTP => dUMP. dUTP + H2O <=> dUMP + Diphosphate (R02100, EC 3.6.1.23). Catalysed by dUTP diphosphatase: D3H65_19875.
(4) dUMP => dTMP. dUMP + 5,10-Methylenetetrahydrofolate <=> Dihydrofolate + dTMP (R02101, EC 2.1.1.45). Catalysed by thymidylate synthase: D3H65_31610.
(5) dTMP => dTDP. Reaction R02094. No gene is listed for this step.
(6) dTDP <=> dTTP. ATP + dTDP <=> ADP + dTTP (R02093, EC 2.7.4.6). Catalysed by nucleoside-diphosphate kinase: D3H65_04525.

Reaction sequence 6 (genes listed for only part of it):
(1) AMP => IMP. Reaction R00181. No gene is listed for this step.
(2) IMP => Inosine. IMP + H2O <=> Inosine + Orthophosphate (R01126, EC 3.1.3.5). Catalysed by 5'/3'-nucleotidase: surE (D3H65_18840), surE (D3H65_24765).
(3) From the substrate of step 1: AMP => Adenosine. AMP + H2O <=> Adenosine + Orthophosphate (R00183, EC 3.1.3.5). Catalysed by 5'/3'-nucleotidase: surE.
(4) Adenosine => Inosine. Adenosine + H2O <=> Inosine + Ammonia (R01560, EC 3.5.4.4). Catalysed by adenosine deaminase: add (D3H65_21075).
(5) Inosine <=> Hypoxanthine. Inosine + Orthophosphate <=> Hypoxanthine + alpha-D-Ribose 1-phosphate (R01863, EC 2.4.2.1). Catalysed by purine-nucleoside phosphorylase: D3H65_32115.
(6) Hypoxanthine => Xanthine. Reaction R01768 or R01769. No gene is listed for this step.
(7) Xanthine => Urate. Reaction R02103 or R02107. No gene is listed for this step.

Reaction sequence 7 (genes listed for only part of it):
(1) GMP => Guanosine. GMP + H2O <=> Guanosine + Orthophosphate (R01227, EC 3.1.3.5). Catalysed by 5'/3'-nucleotidase: surE.
(2) Guanosine <=> Guanine. Guanosine + Orthophosphate <=> Guanine + alpha-D-Ribose 1-phosphate (R02147, EC 2.4.2.1). Catalysed by purine-nucleoside phosphorylase: D3H65_32115.
(3) Guanine => Xanthine. Guanine + H2O <=> Xanthine + Ammonia (R01676, EC 3.5.4.3). Catalysed by guanine deaminase: D3H65_17865.
(4) Xanthine => Urate. Reaction R02103 or R02107. No gene is listed for this step.

Further reactions:
- AMP => Adenine. AMP + H2O <=> Adenine + D-Ribose 5-phosphate (R00182, EC 3.2.2.4). Catalysed by AMP nucleosidase: D3H65_16490.
- Adenine => Hypoxanthine. Adenine + H2O <=> Hypoxanthine + Ammonia (R01244, EC 3.5.4.2). Catalysed by adenine deaminase: ade (D3H65_19725).
- Hypoxanthine => IMP. IMP + Diphosphate <=> Hypoxanthine + 5-Phospho-alpha-D-ribose 1-diphosphate (R01132, EC 2.4.2.8). Catalysed by hypoxanthine phosphoribosyltransferase: hpt (D3H65_27740).
- dGTP => Deoxyguanosine. dGTP + H2O <=> Deoxyguanosine + Triphosphate (R01856, EC 3.1.5.1). Catalysed by dGTPase: dgt (D3H65_00045), D3H65_25125.
- dGMP => Deoxyguanosine. dGMP + H2O <=> Deoxyguanosine + Orthophosphate (R01968, EC 3.1.3.5). Catalysed by 5'/3'-nucleotidase: surE.
- Deoxyguanosine <=> Guanine. Deoxyguanosine + Orthophosphate <=> Guanine + 2-Deoxy-D-ribose 1-phosphate (R01969, EC 2.4.2.1). Catalysed by purine-nucleoside phosphorylase: D3H65_32115.
- Guanine => GMP. GMP + Diphosphate <=> Guanine + 5-Phospho-alpha-D-ribose 1-diphosphate (R01229, EC 2.4.2.8). Catalysed by hypoxanthine phosphoribosyltransferase: hpt.
- dGMP <=> dGDP. ATP + dGMP <=> ADP + dGDP (R02090, EC 2.7.4.8). Catalysed by guanylate kinase: D3H65_21790.
- Uracil => UMP. UMP + Diphosphate <=> Uracil + 5-Phospho-alpha-D-ribose 1-diphosphate (R00966, EC 2.4.2.9). Catalysed by uracil phosphoribosyltransferase: D3H65_19825; pyrimidine operon attenuation protein / uracil phosphoribosyltransferase: D3H65_13030, pyrR (D3H65_13510).
- UMP => Uridine. UMP + H2O <=> Uridine + Orthophosphate (R00963, EC 3.1.3.5). Catalysed by 5'/3'-nucleotidase: surE.
- Uridine <=> Uracil. Uridine + Orthophosphate <=> Uracil + alpha-D-Ribose 1-phosphate (R01876, EC 2.4.2.3). Catalysed by uridine phosphorylase: D3H65_01300.
- CMP => Cytidine. CMP + H2O <=> Cytidine + Orthophosphate (R00511, EC 3.1.3.5). Catalysed by 5'/3'-nucleotidase: surE.
- CMP <=> CDP. ATP + CMP <=> ADP + CDP (R00512, EC 2.7.4.25). Catalysed by CMP/dCMP kinase: D3H65_14855.
- Cytidine => Uridine. Cytidine + H2O <=> Uridine + Ammonia (R01878, EC 3.5.4.5). Catalysed by cytidine deaminase: D3H65_03715.
- dUMP => Deoxyuridine. dUMP + H2O <=> Deoxyuridine + Orthophosphate (R02102, EC 3.1.3.5). Catalysed by 5'/3'-nucleotidase: surE.
- Deoxyuridine => dUMP. ATP + Deoxyuridine <=> ADP + dUMP (R02099, EC 2.7.1.21). Catalysed by thymidine kinase: D3H65_16420.
- dCMP => Deoxycytidine. dCMP + H2O <=> Deoxycytidine + Orthophosphate (R01664, EC 3.1.3.5). Catalysed by 5'/3'-nucleotidase: surE.
- Deoxycytidine => dCMP. ATP + Deoxycytidine <=> ADP + dCMP (R01666, EC 2.7.1.74). Catalysed by deoxyadenosine/deoxycytidine kinase: D3H65_27910.
- dCMP <=> dCDP. ATP + dCMP <=> ADP + dCDP (R01665, EC 2.7.4.25). Catalysed by CMP/dCMP kinase: D3H65_14855.
- Deoxycytidine => Deoxyuridine. Deoxycytidine + H2O <=> Deoxyuridine + Ammonia (R02485, EC 3.5.4.5). Catalysed by cytidine deaminase: D3H65_03715.
- dCTP => dUTP. dCTP + H2O <=> dUTP + Ammonia (R02325, EC 3.5.4.13). Catalysed by dCTP deaminase: D3H65_14170.
- dTMP => Thymidine. dTMP + H2O <=> Thymidine + Orthophosphate (R01569, EC 3.1.3.5). Catalysed by 5'/3'-nucleotidase: surE.
- Thymidine => dTMP. ATP + Thymidine <=> ADP + dTMP (R01567, EC 2.7.1.21). Catalysed by thymidine kinase: D3H65_16420.
- dTTP => dTMP. dTTP + H2O <=> dTMP + Diphosphate (R11323, EC 3.6.1.-). Catalysed by nucleoside triphosphate pyrophosphatase: maf (D3H65_11040).
- Adenosine <=> Adenine. Adenosine + Orthophosphate <=> Adenine + alpha-D-Ribose 1-phosphate (R01561, EC 2.4.2.1). Catalysed by purine-nucleoside phosphorylase: D3H65_32115.
- Xanthine => Xanthosine 5'-phosphate. Xanthosine 5'-phosphate + Diphosphate <=> Xanthine + 5-Phospho-alpha-D-ribose 1-diphosphate (R02142, EC 2.4.2.8). Catalysed by hypoxanthine phosphoribosyltransferase: hpt.
- Xanthosine 5'-phosphate => Xanthosine. Xanthosine 5'-phosphate + H2O <=> Xanthosine + Orthophosphate (R02719, EC 3.1.3.5). Catalysed by 5'/3'-nucleotidase: surE.
- Xanthosine <=> Xanthine. Xanthosine + Orthophosphate <=> Xanthine + alpha-D-Ribose 1-phosphate (R02297, EC 2.4.2.1). Catalysed by purine-nucleoside phosphorylase: D3H65_32115.
- UTP => UMP. UTP + H2O <=> UMP + Diphosphate (R00662, EC 3.6.1.-). Catalysed by nucleoside triphosphate pyrophosphatase: maf.
- CTP => CMP. CTP + H2O <=> CMP + Diphosphate (R00515, EC 3.6.1.-). Catalysed by nucleoside triphosphate pyrophosphatase: maf.
- XTP => Xanthosine 5'-phosphate. XTP + H2O <=> Xanthosine 5'-phosphate + Diphosphate (R02720, EC 3.6.1.66). Catalysed by XTP/dITP diphosphohydrolase: rdgB (D3H65_14720).
- dIDP <=> dITP. ATP + dIDP <=> ADP + dITP (R03530, EC 2.7.4.6). Catalysed by nucleoside-diphosphate kinase: D3H65_04525.
- dITP => 2'-Deoxyinosine 5'-phosphate. dITP + H2O <=> 2'-Deoxyinosine 5'-phosphate + Diphosphate (R03531, EC 3.6.1.66). Catalysed by XTP/dITP diphosphohydrolase: rdgB.
- 2'-Deoxyinosine 5'-phosphate => Deoxyinosine. 2'-Deoxyinosine 5'-phosphate + H2O <=> Deoxyinosine + Orthophosphate (R12958, EC 3.1.3.5). Catalysed by 5'/3'-nucleotidase: surE.
- Deoxyinosine <=> Hypoxanthine. Deoxyinosine + Orthophosphate <=> Hypoxanthine + 2-Deoxy-D-ribose 1-phosphate (R02748, EC 2.4.2.1). Catalysed by purine-nucleoside phosphorylase: D3H65_32115.
- IDP <=> ITP. ATP + IDP <=> ADP + ITP (R00722, EC 2.7.4.6). Catalysed by nucleoside-diphosphate kinase: D3H65_04525.
- dAMP <=> dADP. ATP + dAMP <=> ADP + dADP (R01547, EC 2.7.4.3). Catalysed by adenylate kinase: D3H65_24575.
- dAMP => Deoxyadenosine. dAMP + H2O <=> Deoxyadenosine + Orthophosphate (R02088, EC 3.1.3.5). Catalysed by 5'/3'-nucleotidase: surE.
- Deoxyadenosine => dAMP. ATP + Deoxyadenosine <=> ADP + dAMP (R02089, EC 2.7.1.76). Catalysed by deoxyadenosine/deoxycytidine kinase: D3H65_27910.
- Deoxyadenosine => Deoxyinosine. Deoxyadenosine + H2O <=> Deoxyinosine + Ammonia (R02556, EC 3.5.4.4). Catalysed by adenosine deaminase: add.
- Deoxyadenosine <=> Adenine. Deoxyadenosine + Orthophosphate <=> Adenine + 2-Deoxy-D-ribose 1-phosphate (R02557, EC 2.4.2.1). Catalysed by purine-nucleoside phosphorylase: D3H65_32115.

The pathway described above: Nucleotide metabolism - Paraflavitalea soli
KEGG pathway pseg01232
Class: Pathway map

Modules complete in this genome:
- Adenine ribonucleotide biosynthesis, IMP => ADP,ATP (M00049)
- Guanine ribonucleotide biosynthesis, IMP => GDP,GTP (M00050)
- Pyrimidine ribonucleotide biosynthesis, UMP => UDP/UTP,CDP/CTP (M00052)
- Deoxyribonucleotide biosynthesis, ADP/GDP/CDP/UDP => dATP/dGTP/dCTP/dUTP (M00053)
